Aminoacyl-tRNA biosynthesis in Mycoplasma gallisepticum NC08_2008.031-4-3P
Subsystem of Path2Models BMID000000142461, a genome-scale metabolic model of Mycoplasma gallisepticum NC08_2008.031-4-3P. It holds 23 reactions and 23 genes.
The model assigns no subsystems; reactions are grouped by the KEGG pathway of their KEGG reaction, so a group may be only a fragment of its pathway. Arrows are two-way because the pipeline did not curate directions.

- (6S)-5,6,7,8-tetrahydrofolate + N-formylmethionyl-tRNA(fMet) <=> 10-formyltetrahydrofolate(2-) + Met-tRNA(Met) in the intracellular. 10-Formyltetrahydrofolate:L-methionyl-tRNA N-formyltransferase (EC 2.1.2.9), encoded by HFMG08NCA_0957. KEGG R03940.
- H(+) + diphosphate(3-) + AMP + Met-tRNA(Met) <=> ATP + L-methionine zwitterion + tRNA(Met) in the intracellular. L-Methionine:tRNAMet ligase (AMP-forming) (EC 6.1.1.10), encoded by HFMG08NCA_1185. KEGG R03659.
- H(+) + ATP + L-cysteine zwitterion + tRNA(Cys) <=> diphosphate(3-) + AMP + L-cysteinyl-tRNA(Cys) in the intracellular. L-Cysteine:tRNA(Cys) ligase (AMP-forming) (EC 6.1.1.16), encoded by HFMG08NCA_5010. KEGG R03650.
- ATP + L-glutamate + tRNA(Glu) <=> diphosphate(3-) + AMP + L-glutamyl-tRNA(Glu) in the intracellular. L-glutamate:tRNA(Glu) ligase (AMP-forming) (EC 6.1.1.17, 6.1.1.24), encoded by HFMG08NCA_5294. KEGG R05578.
- H2O + ATP + L-glutamine zwitterion + L-glutamyl-tRNA(Glu) <=> 2 H(+) + ADP + L-glutamate + Gln-tRNA(Gln) + phosphate in the intracellular. Glu-tRNA(Gln):L-glutamine amido-ligase(ADP-forming) (EC 6.3.5.7), encoded by HFMG08NCA_4628 or HFMG08NCA_4636. KEGG R03905.
- H2O + ATP + L-glutamine zwitterion + L-aspartyl-tRNA(Asn) <=> 2 H(+) + ADP + L-glutamate + Asn-tRNA(Asn) + phosphate in the intracellular. Asp-tRNA(Asn):L-glutamine amido-ligase (ADP-forming) (EC 6.3.5.6), encoded by HFMG08NCA_4628 or HFMG08NCA_4636. KEGG R04212.
- H(+) + diphosphate(3-) + AMP + Asn-tRNA(Asn) <=> L-asparagine zwitterion + ATP + tRNA(Asn) in the intracellular. L-Asparagine:tRNA(Asn) ligase (AMP-forming) (EC 6.1.1.22), encoded by HFMG08NCA_1975. KEGG R03648.
- H(+) + diphosphate(3-) + AMP + L-isoleucyl-tRNA(Ile) <=> L-isoleucine zwitterion + ATP + tRNA(Ile) in the intracellular. L-Isoleucine:tRNA(Ile) ligase (AMP-forming) (EC 6.1.1.5), encoded by HFMG08NCA_2370. KEGG R03656.
- H(+) + diphosphate(3-) + AMP + L-histidyl-tRNA(His) <=> L-histidine zwitterion + ATP + tRNA(His) in the intracellular. L-Histidine:tRNA(His) ligase (AMP-forming) (EC 6.1.1.21), encoded by HFMG08NCA_1422. KEGG R03655.
- H(+) + diphosphate(3-) + AMP + L-phenylalanyl-tRNA(Phe) <=> ATP + tRNA(Phe) + L-phenylalanine in the intracellular. L-Phenylalanine:tRNA(Ala) ligase (AMP-forming) (EC 6.1.1.20), encoded by HFMG08NCA_2686 or HFMG08NCA_2696. KEGG R03660.
- 2 H(+) + diphosphate(3-) + AMP + Arg-tRNA(Arg) <=> ATP + L-argininium(1+) + tRNA(Arg) in the intracellular. L-Arginine:tRNA(Arg) ligase (AMP-forming) (EC 6.1.1.19), encoded by HFMG08NCA_0067. KEGG R03646.
- H(+) + diphosphate(3-) + AMP + glycyl-tRNA(Gly) <=> glycine + ATP + tRNA(Gly) in the intracellular. glycine:tRNA(Gly) ligase (AMP-forming) (EC 6.1.1.14), encoded by HFMG08NCA_2914. KEGG R03654.
- ATP + L-aspartate(1-) + tRNA(Asp) <=> diphosphate(3-) + AMP + L-aspartyl-tRNA(Asn) in the intracellular. L-Aspartate:tRNA(Asp) ligase (AMP-forming) (EC 6.1.1.12, 6.1.1.23), encoded by HFMG08NCA_1427. KEGG R05577.
- H(+) + diphosphate(3-) + AMP + L-seryl-tRNA(Ser) <=> ATP + L-serine + tRNA(Ser) in the intracellular. L-Serine:tRNA(Ser) ligase (AMP-forming) (EC 6.1.1.11), encoded by HFMG08NCA_5355. KEGG R03662.
- H(+) + ATP + L-serine + tRNA(Sec) <=> diphosphate(3-) + AMP + L-seryl-tRNA(Sec) in the intracellular. L-serine:tRNASec ligase (AMP-forming) (EC 6.1.1.11), encoded by HFMG08NCA_5355. KEGG R08218.
- H(+) + diphosphate(3-) + AMP + L-valyl-tRNA(Val) <=> L-valine zwitterion + ATP + tRNA(Val) in the intracellular. L-Valine:tRNAVal ligase (AMP-forming) (EC 6.1.1.9), encoded by HFMG08NCA_4307. KEGG R03665.
- H(+) + diphosphate(3-) + AMP + Ala-tRNA(Ala) <=> ATP + L-alanine zwitterion + tRNA(Ala) in the intracellular. L-Alanine:tRNA(Ala) ligase (AMP-forming) (EC 6.1.1.7), encoded by HFMG08NCA_0919. KEGG R03038.
- H(+) + ATP + L-lysinium(1+) + MNXM95609 <=> diphosphate(3-) + AMP + L-lysyl-tRNA(Lys) in the intracellular. L-Lysine:tRNALys ligase (AMP-forming) (EC 6.1.1.6), encoded by HFMG08NCA_0537. KEGG R03658.
- H(+) + diphosphate(3-) + AMP + Leu-tRNA(Leu) <=> L-leucine zwitterion + ATP + tRNA(Leu) in the intracellular. L-Leucine:tRNA(Leu) ligase (AMP-forming) (EC 6.1.1.4), encoded by HFMG08NCA_3249. KEGG R03657.
- H(+) + diphosphate(3-) + AMP + L-threonyl-tRNA(Thr) <=> L-threonine zwitterion + ATP + tRNA(Thr) in the intracellular. L-Threonine:tRNA(Thr) ligase (AMP-forming) (EC 6.1.1.3), encoded by HFMG08NCA_1307. KEGG R03663.
- H(+) + diphosphate(3-) + AMP + L-tryptophyl-tRNA(Trp) <=> ATP + tRNA(Trp) + L-tryptophan zwitterion in the intracellular. L-Tryptophan -tRNA(Trp) ligase (AMP-forming) (EC 6.1.1.2), encoded by HFMG08NCA_4107. KEGG R03664.
- H(+) + diphosphate(3-) + AMP + L-tyrosyl-tRNA(Tyr) <=> ATP + L-tyrosine zwitterion + tRNA(Tyr) in the intracellular. L-Tyrosine:tRNA(Tyr) ligase (AMP-forming) (EC 6.1.1.1), encoded by HFMG08NCA_2168. KEGG R02918.
- H(+) + diphosphate(3-) + AMP + L-prolyl-tRNA(Pro) <=> L-proline + ATP + tRNA(Pro) in the intracellular. L-proline:tRNA(Pro) ligase (AMP-forming) (EC 6.1.1.15), encoded by HFMG08NCA_1800. KEGG R03661.